# 2-Oxocarboxylic acid metabolism - Pieris brassicae (large cabbage white)
KEGG pathway pbx01210
Organism: Pieris brassicae (large cabbage white) (Eukaryotes > Animals > Insects > Lepidoptera)
Projected from a reference pathway through KEGG orthologs, so not all of it need apply to this organism.
Class: Pathway map

Citrate cycle, first carbon oxidation, oxaloacetate => 2-oxoglutarate (module M00010, complete in this genome):
1) Oxaloacetate + Acetyl-CoA => Citrate. Citrate + CoA <=> Acetyl-CoA + H2O + Oxaloacetate (R00351, EC 2.3.3.1). Catalysed by citrate synthase: kdn (123718377).
2) Citrate => Isocitrate. Citrate <=> cis-Aconitate + H2O (R01325, EC 4.2.1.3). Catalysed by aconitate hydratase: mAcon1 (123709128), 123714888. Then: Isocitrate <=> cis-Aconitate + H2O (R01900, EC 4.2.1.3). Catalysed by aconitate hydratase: mAcon1, 123714888. Alternatively: Citrate <=> Isocitrate (R01324, EC 4.2.1.3). Catalysed by aconitate hydratase: mAcon1, 123714888.
3) Isocitrate => 2-Oxoglutarate. Isocitrate + NADP+ <=> Oxalosuccinate + NADPH + H+ (R01899, EC 1.1.1.42). Catalysed by isocitrate dehydrogenase: Idh (123711210), 123717677. Then: Oxalosuccinate <=> 2-Oxoglutarate + CO2 (R00268, EC 1.1.1.42). Catalysed by isocitrate dehydrogenase: Idh, 123717677. Alternatively: Isocitrate + NADP+ <=> 2-Oxoglutarate + CO2 + NADPH + H+ (R00267, EC 1.1.1.42). Catalysed by isocitrate dehydrogenase: Idh, 123717677. Alternatively: Isocitrate + NAD+ <=> 2-Oxoglutarate + CO2 + NADH + H+ (R00709, EC 1.1.1.41). Catalysed by isocitrate dehydrogenase (NAD+): Idh3a (123706899), Idh3b (123711532), Idh3g (123717150).

Further reactions:
* 3-Methyl-2-oxobutanoic acid <=> L-Valine. L-Valine + 2-Oxoglutarate <=> 3-Methyl-2-oxobutanoic acid + L-Glutamate (R01214, EC 2.6.1.42). Catalysed by branched-chain amino acid aminotransferase: Bcat (123714873).
* (S)-3-Methyl-2-oxopentanoic acid <=> L-Isoleucine. L-Isoleucine + 2-Oxoglutarate <=> (S)-3-Methyl-2-oxopentanoic acid + L-Glutamate (R02199, EC 2.6.1.42). Catalysed by branched-chain amino acid aminotransferase: Bcat.
* N-Acetylornithine => L-Ornithine. N-Acetylornithine + H2O <=> Acetate + L-Ornithine (R00669, EC 3.5.1.14). Catalysed by aminoacylase: 123713244, 123720140.
* 2-Oxoglutarate <=> L-Glutamate. L-Alanine + 2-Oxoglutarate <=> Pyruvate + L-Glutamate (R00258, EC 2.6.1.2). Catalysed by alanine transaminase: 123715533.
* Links 2-Oxoglutarate + L-Phenylalanine and L-Glutamate + Phenylpyruvate. L-Phenylalanine + 2-Oxoglutarate <=> Phenylpyruvate + L-Glutamate (R00694, EC 2.6.1.1). Catalysed by aspartate aminotransferase, cytoplasmic: Got1 (123708454); aspartate aminotransferase, mitochondrial: Got2 (123707281).
* Links 2-Oxoglutarate + L-Tyrosine and L-Glutamate + 3-(4-Hydroxyphenyl)pyruvate. L-Tyrosine + 2-Oxoglutarate <=> 3-(4-Hydroxyphenyl)pyruvate + L-Glutamate (R00734, EC 2.6.1.1). Catalysed by aspartate aminotransferase, cytoplasmic: Got1; aspartate aminotransferase, mitochondrial: Got2.
* 2-Oxoglutarate => Succinyl-CoA. 2-Oxoglutarate + CoA + NAD+ <=> Succinyl-CoA + CO2 + NADH + H+ (R08549, EC 1.2.1.105). Catalysed by 2-oxoglutarate dehydrogenase E1 component: Nc73EF (123707522), 123708834; dihydrolipoyl dehydrogenase: DLDH (123709009); 2-oxoglutarate dehydrogenase E2 component (dihydrolipoamide succinyltransferase): 123716205, 123718061.
* 2-Oxoadipate => Glutaryl-CoA. 2-Oxoadipate + CoA + NAD+ <=> Glutaryl-CoA + CO2 + NADH + H+ (R01933, EC 1.2.1.-). Catalysed by dihydrolipoyl dehydrogenase: DLDH; 2-oxoglutarate dehydrogenase E2 component (dihydrolipoamide succinyltransferase): 123716205, 123718061; 2-oxoadipate dehydrogenase E1 component: 123711675.
* Pyruvate => Acetyl-CoA. Pyruvate + CoA + NAD+ <=> Acetyl-CoA + CO2 + NADH + H+ (R00209, EC 1.2.1.104). Catalysed by pyruvate dehydrogenase E1 component subunit alpha: L(b002) (123711223); pyruvate dehydrogenase E1 component subunit beta: Pdhb (123712370); dihydrolipoyl dehydrogenase: DLDH; pyruvate dehydrogenase E2 component (dihydrolipoyllysine-residue acetyltransferase): muc (123708517).
* 3-Methyl-2-oxobutanoic acid => 2-Methylpropanoyl-CoA. 3-Methyl-2-oxobutanoic acid + CoA + NAD+ <=> 2-Methylpropanoyl-CoA + CO2 + NADH + H+ (R01210, EC 1.2.1.25). Catalysed by 2-oxoisovalerate dehydrogenase E1 component subunit alpha: BckdhA (123720515); 2-oxoisovalerate dehydrogenase E1 component subunit beta: BckdhB (123711269); dihydrolipoyl dehydrogenase: DLDH; 2-oxoisovalerate dehydrogenase E2 component (dihydrolipoyl transacylase): Dbct (123707249).
* 2-Oxobutanoate <=> (S)-2-Aminobutanoate. (S)-2-Aminobutanoate + 2-Oxoglutarate <=> 2-Oxobutanoate + L-Glutamate (R10991, EC 2.6.1.42). Catalysed by branched-chain amino acid aminotransferase: Bcat.
* 2-Oxobutanoate <=> (S)-2-Aminobutanoate. L-Alanine + 2-Oxobutanoate <=> Pyruvate + (S)-2-Aminobutanoate (R10992, EC 2.6.1.44). Catalysed by alanine-glyoxylate transaminase / (R)-3-amino-2-methylpropionate-pyruvate transaminase: 123715367.
* (S)-3-Methyl-2-oxopentanoic acid => (S)-2-Methylbutanoyl-CoA. (S)-3-Methyl-2-oxopentanoic acid + CoA + NAD+ <=> (S)-2-Methylbutanoyl-CoA + CO2 + NADH + H+ (R03171, EC 1.2.1.25). Catalysed by 2-oxoisovalerate dehydrogenase E1 component subunit alpha: BckdhA; 2-oxoisovalerate dehydrogenase E1 component subunit beta: BckdhB; dihydrolipoyl dehydrogenase: DLDH; 2-oxoisovalerate dehydrogenase E2 component (dihydrolipoyl transacylase): Dbct.
* Oxaloacetate <=> L-Aspartate. L-Aspartate + 2-Oxoglutarate <=> Oxaloacetate + L-Glutamate (R00355, EC 2.6.1.1). Catalysed by aspartate aminotransferase, cytoplasmic: Got1; aspartate aminotransferase, mitochondrial: Got2.
* 4-Methyl-2-oxopentanoate <=> L-Leucine. L-Leucine + 2-Oxoglutarate <=> 4-Methyl-2-oxopentanoate + L-Glutamate (R01090, EC 2.6.1.42). Catalysed by branched-chain amino acid aminotransferase: Bcat.
* 4-Methyl-2-oxopentanoate => 3-Methylbutanoyl-CoA. 4-Methyl-2-oxopentanoate + CoA + NAD+ <=> 3-Methylbutanoyl-CoA + CO2 + NADH + H+ (R01651, EC 1.2.1.25). Catalysed by 2-oxoisovalerate dehydrogenase E1 component subunit alpha: BckdhA; 2-oxoisovalerate dehydrogenase E1 component subunit beta: BckdhB; dihydrolipoyl dehydrogenase: DLDH; 2-oxoisovalerate dehydrogenase E2 component (dihydrolipoyl transacylase): Dbct.
* L-Alanine <=> Pyruvate. L-Alanine + Glyoxylate <=> Pyruvate + Glycine (R00369, EC 2.6.1.44). Catalysed by alanine-glyoxylate transaminase / (R)-3-amino-2-methylpropionate-pyruvate transaminase: 123715367; alanine-glyoxylate transaminase / serine-glyoxylate transaminase / serine-pyruvate transaminase: Agxt (123710329).
* Links 2-Oxo-5-methylthiopentanoic acid and Homomethionine. 2-Oxo-5-methylthiopentanoic acid + L-Amino acid <=> Homomethionine + 2-Oxo acid (R08622, EC 2.6.1.-). Catalysed by branched-chain amino acid aminotransferase: Bcat.
* Links 2-Oxo-6-methylthiohexanoic acid and Dihomomethionine. 2-Oxo-6-methylthiohexanoic acid + L-Amino acid <=> Dihomomethionine + 2-Oxo acid (R08626, EC 2.6.1.-). Catalysed by branched-chain amino acid aminotransferase: Bcat.

Modules complete in this genome:
* Citrate cycle, first carbon oxidation, oxaloacetate => 2-oxoglutarate (M00010)
* Citrate cycle, second carbon oxidation, 2-oxoglutarate => oxaloacetate (M00011)
* Pyruvate oxidation, pyruvate => acetyl-CoA (M00307)
